One subsystem of Lactobacillus fermentum strain 222 (Tjmoutinho/Lactobacillus), a genome-scale metabolic model of Limosilactobacillus fermentum: 22 reactions and 19 genes.
The model file names no subsystems; reactions are grouped by the subsystem or pathway that their identifiers have in BiGG, VMH, KEGG or MetaCyc, so a group may be only a fragment of its pathway.

reaction | equation | compartment | EC | gene rule | PMID
ATP:L-glutamate 5-phosphotransferase | ATP + L-Glutamate <=> ADP + L-Glutamyl 5-phosphate | cytosol | 2.7.2.11 | 1613__SBML_DOT$SBML_DOT__peg_._299 | -
L-glutamate-5-semialdehyde:NADP+ 5-oxidoreductase (phosphorylating) | NADPH + H+ + L-Glutamyl 5-phosphate => NADP + Phosphate + L-Glutamate5-semialdehyde | cytosol | 1.2.1.41 | 1613__SBML_DOT$SBML_DOT__peg_._298 | -
L-glutamate 5-semialdehyde dehydratase (spontaneous) | L-Glutamate5-semialdehyde => H2O + H+ + 1-Pyrroline-5-carboxylate | cytosol | - | - | -
L-Proline:NADP+ 5-oxidoreductase | NADP + L-Proline <=> NADPH + 2 H+ + 1-Pyrroline-5-carboxylate | cytosol | 1.5.1.2 | 1613__SBML_DOT$SBML_DOT__peg_._1580 | -
L-Proline:NAD+ 5-oxidoreductase | NAD + L-Proline <=> NADH + 2 H+ + 1-Pyrroline-5-carboxylate | cytosol | 1.5.1.2 | 1613__SBML_DOT$SBML_DOT__peg_._1580 | -
L-Ornithine:2-oxo-acid aminotransferase | L-Glutamate + L-Glutamate5-semialdehyde => 2-Oxoglutarate + Ornithine | cytosol | 2.6.1.13 | - | -
L-ornithine carboxy-lyase (putrescine-forming) | Ornithine + H+ => CO2 + Putrescine | cytosol | 4.1.1.17 | 1613__SBML_DOT$SBML_DOT__peg_._437 | -
L-ornithine ammonia-lyase (cyclizing; L-proline-forming) | Ornithine => NH3 + L-Proline | cytosol | 4.3.1.12 | 1613__SBML_DOT$SBML_DOT__peg_._350 | -
L-Arginine:4-aminobutanoate amidinotransferase | L-Arginine + GABA <=> Ornithine + 4-Guanidinobutanoate | cytosol | 2.1.4.1 | 1613__SBML_DOT$SBML_DOT__peg_._1318 | -
Carbamoyl-phosphate:L-ornithine carbamoyltransferase | Ornithine + Carbamoylphosphate => Phosphate + H+ + Citrulline | cytosol | 2.1.3.3 | 1613__SBML_DOT$SBML_DOT__peg_._487 | -
4-Guanidinobutanoate amidinohydrolase | H2O + 4-Guanidinobutanoate <=> Urea + GABA | cytosol | 3.5.3.7 | 1613__SBML_DOT$SBML_DOT__peg_._378 | -
Creatinine iminohydrolase | H2O + H+ + Creatinine <=> NH3 + N-Methylhydantoin | cytosol | 3.5.4.1, 3.5.4.21 | 1613__SBML_DOT$SBML_DOT__peg_._1995 | -
1-Pyrroline-4-hydroxy-2-carboxylate aminohydrolase (decyclizing) | NH3 + 2,5-Dioxopentanoate => H2O + H+ + 1-Pyrroline-4-hydroxy-2-carboxylate | cytosol | 3.5.4.22 | 1613__SBML_DOT$SBML_DOT__peg_._1997 | -
gamma-glutamyl-gamma aminobutyric acid dehydrogenase | H2O + NADP + gamma-glutamyl-gamma-butyraldehyde => NADPH + 2 H+ + gamma-Glutamyl-GABA | cytosol | 1.2.1.- | 1613__SBML_DOT$SBML_DOT__peg_._431 | -
L-Arginine iminohydrolase | H2O + L-Arginine => NH3 + Citrulline | cytosol | 3.5.3.6 | 1613__SBML_DOT$SBML_DOT__peg_._485 or 1613__SBML_DOT$SBML_DOT__peg_._485 | -
4-Guanidinobutanamide amidohydrolase | H2O + 4-Guanidinobutanamide => NH3 + 4-Guanidinobutanoate | cytosol | 3.5.1.4 | 1613__SBML_DOT$SBML_DOT__peg_._1594 | -
L-Arginine amidinohydrolase | H2O + L-Arginine => Ornithine + Urea | cytosol | 3.5.3.1 | 1613__SBML_DOT$SBML_DOT__peg_._820 | -
carbamoyl-phosphate:N2-acetyl-L-ornithine carbamoyltransferase | Carbamoylphosphate + N-Acetylornithine => Phosphate + H+ + N-Acetyl-L-citrulline | cytosol | 2.1.3.9 | 1613__SBML_DOT$SBML_DOT__peg_._1317 or 1613__SBML_DOT$SBML_DOT__peg_._1320 | -
4-aminobutanal:NAD+ 1-oxidoreductase | H2O + NAD + 4-Aminobutanal => NADH + 2 H+ + GABA | cytosol | 1.2.1.-, 1.2.1.19, 1.2.1.3 | 1613__SBML_DOT$SBML_DOT__peg_._431 or 1613__SBML_DOT$SBML_DOT__peg_._794 | -
rxn05126 | H2O + NAD + gamma-glutamyl-gamma-butyraldehyde => NADH + 2 H+ + gamma-Glutamyl-GABA | cytosol | 1.2.1.- | 1613__SBML_DOT$SBML_DOT__peg_._431 | -
N2-succinyl-L-arginine iminohydrolase (decarboxylating) | 2 H2O + 2 H+ + N2-Succinyl-L-arginine => CO2 + 2 NH3 + N2-Succinyl-L-ornithine | cytosol | 2.6.1.69, 3.5.3.23 | 1613__SBML_DOT$SBML_DOT__peg_._485 | -
Urea-1-carboxylate amidohydrolase | H2O + 3 H+ + Allophanate => 2 CO2 + 2 NH3 | cytosol | 3.5.1.54 | 1613__SBML_DOT$SBML_DOT__peg_._785 and 1613__SBML_DOT$SBML_DOT__peg_._786 | -

Genes: 1613__SBML_DOT$SBML_DOT__peg_._299, 1613__SBML_DOT$SBML_DOT__peg_._1995, 1613__SBML_DOT$SBML_DOT__peg_._437, 1613__SBML_DOT$SBML_DOT__peg_._1997, 1613__SBML_DOT$SBML_DOT__peg_._431, 1613__SBML_DOT$SBML_DOT__peg_._485, 1613__SBML_DOT$SBML_DOT__peg_._350, 1613__SBML_DOT$SBML_DOT__peg_._1594, 1613__SBML_DOT$SBML_DOT__peg_._378, 1613__SBML_DOT$SBML_DOT__peg_._820, 1613__SBML_DOT$SBML_DOT__peg_._1580, 1613__SBML_DOT$SBML_DOT__peg_._1317, 1613__SBML_DOT$SBML_DOT__peg_._1320, 1613__SBML_DOT$SBML_DOT__peg_._1318, 1613__SBML_DOT$SBML_DOT__peg_._794, 1613__SBML_DOT$SBML_DOT__peg_._298, 1613__SBML_DOT$SBML_DOT__peg_._785, 1613__SBML_DOT$SBML_DOT__peg_._786, 1613__SBML_DOT$SBML_DOT__peg_._487

Subsystem: Arginine and proline metabolism